One subsystem of Homo sapiens (matthiaskoenig/cy3sbml), a genome-scale metabolic model of Homo sapiens: 6 reactions and 6 genes.

1. Galactokinase, EC 2.7.1.6
   ATP + D-Galactose => ADP + Alpha-D-Galactose 1-phosphate + H+  (cytosol)
   Genes: GALK1

2. Galactose 1 phosphate uridylyltransferase, EC 2.7.7.10, 2.7.7.64
   Alpha-D-Galactose 1-phosphate + H+ + UTP <=> Diphosphate + UDPgalactose  (cytosol)
   Genes: GALT or GALT or GALT

3. UDPglucose 4-epimerase, EC 5.1.3.2
   UDPglucose <=> UDPgalactose  (cytosol)
   Genes: GALE or GALE

4. UDPglucose--hexose-1-phosphate uridylyltransferase, EC 2.7.7.12
   Alpha-D-Galactose 1-phosphate + UDPglucose <=> D-Glucose 1-phosphate + UDPgalactose  (cytosol)
   Genes: GALT or GALT or GALT

5. UTP-glucose-1-phosphate uridylyltransferase (irreversible), EC 2.7.7.64, 2.7.7.9
   D-Glucose 1-phosphate + H+ + UTP <=> Diphosphate + UDPglucose  (cytosol)
   Genes: UGP2 or UGP2

6. D-Galactose:NADP+ 1-oxidoreductase, EC 1.1.1.21
   D-Galactose + H+ + NADPH <=> Galactitol + NADP+  (cytosol)
   Genes: AKR1A1 or AKR1A1 or AKR1B1

Subsystem: Galactose metabolism